Methionine and cysteine metabolism in an organism or community that the file does not name
Subsystem of universal_model_io (krotlkpt/D_glgC_FBA), a genome-scale metabolic model of an organism or community that the file does not name. It holds 22 reactions.
The model file names no subsystems; reactions are grouped by the subsystem or pathway that their identifiers have in BiGG, VMH, KEGG or MetaCyc, so a group may be only a fragment of its pathway.

- 2 Hypotaurine; 2-Aminoethanesulfinic acid + O2 => 2 Taurine C2H7NO3S in the extracellular space. Hypotaurine Oxidase, Extracellular, no gene assigned.
- Homocysteine thiolactone + H2O => H+ + L-Homocysteine in the cytosol. Arylesterase (EC 3.4.22.40), no gene assigned.
- Acetyl-CoA + L-Methionine => N-Acetylmethionine + Coenzyme A + H+ in the mitochondrion. Amino-Acid N-Acetyltransferase (EC 2.3.1.1), no gene assigned.
- Acetyl-CoA + L-Cystathionine => N-acetyl-L-cystathionine + Coenzyme A + H+ in the mitochondrion. RE2156, no gene assigned.
- Acetyl-CoA + L-Cysteine => N-acetyl-L-cysteine + Coenzyme A + H+ in the mitochondrion. Amino-Acid N-Acetyltransferase, no gene assigned.
- Hydrosulfide + H+ + L-Serine => L-Cysteine + H2O in the cytosol. L-Serine hydro-lyase (adding homocysteine) Glycine, serine and threonine metabolism EC:4.2.1.22, no gene assigned.
- L-Cysteine + H+ + Sulfite => S-Sulfo-L-cysteine in the cytosol. Formation of sulfocysteine, no gene assigned.
- 2 L-Cysteine + Nicotinamide adenine dinucleotide phosphate => L Cystine C6H12N2O4S2 + H+ + Nicotinamide adenine dinucleotide phosphate - reduced in the cytosol. NADPH:CoA-glutathione oxidoreductase EC:1.8.1.9 (EC 1.8.1.10), no gene assigned.
- L Cystine C6H12N2O4S2 + H+ + Nicotinamide adenine dinucleotide - reduced => 2 L-Cysteine + Nicotinamide adenine dinucleotide in the cytosol. L-Cysteine:NAD+ Oxidoreductase;, no gene assigned.
- 2,3-diketo-5-methylthio-1-phosphopentane + H2O => 1,2-Dihydroxy-5-(methylthio)pent-1-en-3-one + H+ + Phosphate in the cytosol. Acireductone Synthase (Homo Sapiens), no gene assigned.
- 1,2-Dihydroxy-5-(methylthio)pent-1-en-3-one + O2 => 2-keto-4-methylthiobutyrate + Formate + H+ in the cytosol. Acireductone dioxygenase (EC 1.13.11.54), no gene assigned.
- 2,3-diketo-5-methylthio-1-phosphopentane + H2O => 1,2-Dihydroxy-5-(Methylthio)Pent-1-En-3-One + Phosphate in the cytosol. 5- (Methylthio)-2, 3-Dioxopentyl-Phosphate Phosphohydrolase (Isomerizing), no gene assigned.
- 1,2-Dihydroxy-5-(Methylthio)Pent-1-En-3-One + O2 => 2-keto-4-methylthiobutyrate + Formate + 2 H+ in the cytosol. 1, 2-Dihydroxy-5- (Methylthio)Pent-1-En-3-One:Oxygen Oxidoreductase (Formate-Forming), no gene assigned.
- N-Acetylmethionine + H2O => Acetate + L-Methionine in the cytosol. N-Acyl-Aliphatic-L-Amino Acid Amidohydrolase (EC 3.5.1.14), no gene assigned.
- L-Methionine + Pyruvate => 4-Methyl-Thio-Oxo-Butyrate + L-Alanine in the cytosol. Methionine Transaminase, no gene assigned.
- 4-Methyl-Thio-Oxo-Butyrate + H+ => 3 Methylthiopropionate C4H7O2S + CO2 in the cytosol. Methionine Decarboxylase, no gene assigned.
- S-Adenosylmethioninamine => 5-Methylthioadenosine + Adenosylmethioninamine-potential in the cytosol. Virtual reaction/potential definition, no gene assigned.
- H2O + O2 + Sulfite => Hydrogen peroxide + Sulfate in the mitochondrion. Sulfite:oxygen oxidoreductase Sulfur metabolism EC:1.8.3.1, no gene assigned.
- H2O + O2 + Putrescine => 4-Aminobutanal + Hydrogen peroxide + Ammonium in the extracellular space. Putrescine:oxygen oxidoreductase (deaminating) Urea cycle and metabolism of amino groups EC:1.4.3.6 (EC 1.4.3.10, 1.4.3.22), no gene assigned.
- L-Homocystine + 2 Reduced glutathione => Oxidized glutathione + 2 L-Homocysteine in the cytosol. Formation of Homocystine, no gene assigned.
- S-Adenosyl-L-homocysteine + N,N-Dimethylglycine + H+ => S-Adenosyl-L-methionine + Sarcosine C3H7NO2 in the cytosol. S-Adenosyl-L-Methionine:Sarcosine N-Methyltransferase, no gene assigned.
- S-Adenosyl-L-methionine + 5,6,7,8-Tetrahydrofolate => 5-Methyltetrahydrofolate + S-Adenosyl-L-homocysteine in the cytosol. Histamine N-Methyltransferase, no gene assigned.